Glycerophospholipid metabolism in Staphylococcus aureus subsp aureus 21333 (part 2 of 2)
Subsystem of AGORA2 Staphylococcus aureus subsp aureus 21333, a genome-scale metabolic model of Staphylococcus aureus subsp aureus 21333, version 2.01. It holds 160 reactions and 22 genes.

83. isopentadecanoyl-glycerol-3-phosphate O-acyltransferase (G3PATI15), EC 2.3.1.15
   Glycerol 3-phosphate + proton + fa3coa,Iso-C15:0 CoA Isopentadecanoyl-CoA => 1-isopentadecanoyl-sn-glycerol 3-phosphate (13-methyl-tetradecanoyl, iso-C15) + Coenzyme A  (cytosol)
   Genes: SA21333_RS04355 and SA21333_RS04960

84. isopentadecanoyl-1-acylglycerol-3-phosphate O-acyltransferase (ACOAAGPATI15), EC 2.3.1.51
   1-isopentadecanoyl-sn-glycerol 3-phosphate (13-methyl-tetradecanoyl, iso-C15) + fa3coa,Iso-C15:0 CoA Isopentadecanoyl-CoA => Coenzyme A + proton + 1,2-diisopentadecanoyl-sn-glycerol 3-phosphate (13-methyl-tetradecanoyl, iso-C15)  (cytosol)
   Genes: SA21333_RS05490

85. isopentadecanoyl-phosphatidate cytidylyltransferase (DASYNI15), EC 2.7.7.41
   CTP + proton + 1,2-diisopentadecanoyl-sn-glycerol 3-phosphate (13-methyl-tetradecanoyl, iso-C15) => CDP-1,2-diisopentadecanoylglycerol (13-methyl-tetradecanoyl, iso-C15) + Diphosphate  (cytosol)
   Genes: SA21333_RS04795

86. isopentadecanoyl-CDPdiacylglycerolsn-glycerol-3-phosphate 3-phosphatidyltransferase (PGSAI15), EC 2.7.8.5
   CDP-1,2-diisopentadecanoylglycerol (13-methyl-tetradecanoyl, iso-C15) + Glycerol 3-phosphate => CMP + proton + Phosphatidylglycerophosphate (13-methyltetradecanoyl, iso-C15)  (cytosol)
   Genes: SA21333_RS04685

87. isohexadecanoyl-glycerol-3-phosphate O-acyltransferase (G3PATI16), EC 2.3.1.15
   Glycerol 3-phosphate + proton + fa6coa,Iso-C16:0 CoA Isohexadecanoyl-CoA => 1-isohexadecanoyl-sn-glycerol 3-phosphate (14-methyl-pentadecanoyl, iso-C16) + Coenzyme A  (cytosol)
   Genes: SA21333_RS04960 and SA21333_RS04355

88. isohexadecanoyl-1-acylglycerol-3-phosphate O-acyltransferase (ACOAAGPATI16), EC 2.3.1.51
   1-isohexadecanoyl-sn-glycerol 3-phosphate (14-methyl-pentadecanoyl, iso-C16) + fa6coa,Iso-C16:0 CoA Isohexadecanoyl-CoA => Coenzyme A + proton + 1,2-diisohexadecanoyl-sn-glycerol 3-phosphate (14-methyl-pentadecanoyl, iso-C16)  (cytosol)
   Genes: SA21333_RS05490

89. isohexadecanoyl-phosphatidate cytidylyltransferase (DASYNI16), EC 2.7.7.41
   CTP + proton + 1,2-diisohexadecanoyl-sn-glycerol 3-phosphate (14-methyl-pentadecanoyl, iso-C16) => CDP-1,2-diisohexadecanoylglycerol (14-methyl-pentadecanoyl, iso-C16) + Diphosphate  (cytosol)
   Genes: SA21333_RS04795

90. isohexadecanoyl-CDPdiacylglycerolsn-glycerol-3-phosphate 3-phosphatidyltransferase (PGSAI16), EC 2.7.8.5
   CDP-1,2-diisohexadecanoylglycerol (14-methyl-pentadecanoyl, iso-C16) + Glycerol 3-phosphate => CMP + proton + Phosphatidylglycerophosphate (14-methylpentadecanoyl, iso-C16)  (cytosol)
   Genes: SA21333_RS04685

91. isoheptadecanoyl-glycerol-3-phosphate O-acyltransferase (G3PATI17), EC 2.3.1.15
   Glycerol 3-phosphate + fa11coa, Iso-C17:0 CoA Isoheptadecanoyl-CoA => 1-isoheptadecanoyl-sn-glycerol 3-phosphate (15-methyl-hexadecanoyl, iso-C17) + Coenzyme A  (cytosol)
   Genes: SA21333_RS04960 and SA21333_RS04355

92. isoheptadecanoyl-1-acylglycerol-3-phosphate O-acyltransferase (ACOAAGPATI17), EC 2.3.1.51
   1-isoheptadecanoyl-sn-glycerol 3-phosphate (15-methyl-hexadecanoyl, iso-C17) + fa11coa, Iso-C17:0 CoA Isoheptadecanoyl-CoA => Coenzyme A + 1,2-diisoheptadecanoyl-sn-glycerol 3-phosphate (15-methyl-hexadecanoyl, iso-C17)  (cytosol)
   Genes: SA21333_RS05490

93. isoheptadecanoyl-phosphatidate cytidylyltransferase (DASYNI17), EC 2.7.7.41
   CTP + proton + 1,2-diisoheptadecanoyl-sn-glycerol 3-phosphate (15-methyl-hexadecanoyl, iso-C17) => CDP-1,2-diisoheptadecanoylglycerol (15-methyl-hexadecanoyl, iso-C17) + Diphosphate  (cytosol)
   Genes: SA21333_RS04795

94. isoheptadecanoyl-CDPdiacylglycerolsn-glycerol-3-phosphate 3-phosphatidyltransferase (PGSAI17), EC 2.7.8.5
   CDP-1,2-diisoheptadecanoylglycerol (15-methyl-hexadecanoyl, iso-C17) + Glycerol 3-phosphate => CMP + proton + Phosphatidylglycerophosphate (15-methyl-hexadecanoyl, iso-C17)  (cytosol)
   Genes: SA21333_RS04685

95. isoheptadecanoyl-Phosphatidylglycerophosphate phosphohydrolase (PGPPI17), EC 3.1.3.27
   Water + Phosphatidylglycerophosphate (15-methyl-hexadecanoyl, iso-C17) => Phosphatidylglycerol (15-methyl-hexadecanoyl, iso-C17) + hydrogenphosphate  (cytosol)

96. isoheptadecanoyl-CDPdiacylglycerol-serine O-phosphatidyltransferase (PSSAI17), EC 2.7.8.8
   CDP-1,2-diisoheptadecanoylglycerol (15-methyl-hexadecanoyl, iso-C17) + L-serine => CMP + proton + Phosphatidylserine (15-methyl-hexadecanoyl, iso-C17)  (cytosol)

97. isoheptadecanoyl-phosphatidylserine decarboxylase (PSDI17), EC 4.1.1.65
   proton + Phosphatidylserine (15-methyl-hexadecanoyl, iso-C17) => Carbon dioxide + Phosphatidylethanolamine (15-methyl-hexadecanoyl, iso-C17)  (cytosol)

98. isoheptadecanoyl-phosphatidic acid phosphatase (PAI17P), EC 3.1.3.4
   Water + 1,2-diisoheptadecanoyl-sn-glycerol 3-phosphate (15-methyl-hexadecanoyl, iso-C17) => 1,2-Diisoheptadecanoyl-sn-glycerol + hydrogenphosphate  (cytosol)

99. isoheptadecanoyl-Diacylglycerol kinase (IHDGK), EC 2.7.1.107
   1,2-Diisoheptadecanoyl-sn-glycerol + ATP => ADP + proton + 1,2-diisoheptadecanoyl-sn-glycerol 3-phosphate (15-methyl-hexadecanoyl, iso-C17)  (cytosol)
   Genes: SA21333_RS15605

100. glycerol-3-phosphate cytidylyltransferase (G3PCT), EC 2.7.7.39
   CTP + Glycerol 3-phosphate + proton => CDPglycerol + Diphosphate  (cytosol)
   Genes: SA21333_RS11925

101. Glycerol-3-Phosphate Dehydrogenase (NAD) (G3PD1), EC 1.1.1.94
   Glycerol 3-phosphate + Nicotinamide adenine dinucleotide <=> Dihydroxyacetone phosphate + proton + Nicotinamide adenine dinucleotide - reduced  (cytosol)
   Genes: SA21333_RS07920

102. Alkaline Phosphatase (ALKP), EC 3.1.3.1
   Dihydroxyacetone phosphate + Water => glycerone + hydrogenphosphate  (cytosol)
   Genes: SA21333_RS12855

103. glycerol-3-phosphate dehydrogenase (NADP) (G3PD2), EC 1.1.1.94
   Glycerol 3-phosphate + Nicotinamide adenine dinucleotide phosphate => Dihydroxyacetone phosphate + proton + Nicotinamide adenine dinucleotide phosphate - reduced  (cytosol)
   Genes: SA21333_RS07920

104. glycerol-3-phosphate dehydrogenase (ubiquinone-8) (G3PD5), EC 1.1.99.5
   Glycerol 3-phosphate + Ubiquinone-8 => Dihydroxyacetone phosphate + Ubiquinol-8  (cytosol)
   Genes: SA21333_RS04600

105. glycerol-3-phosphate dehydrogenase (menaquinone-8) (G3PD6), EC 1.1.99.5
   Glycerol 3-phosphate + Menaquinone 8 => Dihydroxyacetone phosphate + Menaquinol 8  (cytosol)
   Genes: SA21333_RS04600

106. glycerol-3-phosphate dehydrogenase (demethylmenaquinone-8) (G3PD7), EC 1.1.99.5
   2-Demethylmenaquinone 8 + Glycerol 3-phosphate => 2-Demethylmenaquinol 8 + Dihydroxyacetone phosphate  (cytosol)
   Genes: SA21333_RS04600

107. glycerol 3 phosphate dehydrogenase FAD irreversible (G3PD8i)
   Flavin adenine dinucleotide oxidized + Glycerol 3-phosphate => Dihydroxyacetone phosphate + Flavin adenine dinucleotide reduced  (cytosol)
   Genes: SA21333_RS04600

108. Phosphatidylserine syntase (n-C18:0) (PSSA180), EC 2.7.8.8
   CDP-1,2-dioctadecanoylglycerol + L-serine => CMP + proton + phosphatidylserine (dioctadecanoyl, n-C18:0)  (cytosol)

109. Phosphatidylserine decarboxylase (n-C18:0) (PSD180), EC 4.1.1.65
   proton + phosphatidylserine (dioctadecanoyl, n-C18:0) => Carbon dioxide + phosphatidylethanolamine (dioctadecanoyl, n-C18:0)  (cytosol)

110. anteisopentadecanoyl-UDP-glucosyltransferase (monoglucosyl) (AIPDUDPMG)
   1,2-Dianteisopentadecanoyl-sn-glycerol + UDPglucose <=> proton + Monoglucosyl-1,2 dianteisopentadecanoylglycerol + UDP  (cytosol)
   Genes: SA21333_RS06465

111. anteisopentadecanoyl-UDP-glucosyltransferase (diglucosyl) (AIPDUDPG)
   Monoglucosyl-1,2 dianteisopentadecanoylglycerol + UDPglucose <=> Diglucosyl-1,2 dianteisopentadecanoylglycerol + proton + UDP  (cytosol)
   Genes: SA21333_RS06465

112. 6-carboxyhexanoate-CoA ligase (CHCOAL), EC 6.2.1.14
   ATP + Coenzyme A + Pimelate => AMP + Pimeloyl-CoA + Diphosphate  (cytosol)

113. diacylglycerol kinase (n-C12:0) (DAGK120), EC 2.7.1.107
   1,2-Diacyl-sn-glycerol (didodecanoyl, n-C12:0) + ATP => ADP + proton + 1,2-didodecanoyl-sn-glycerol 3-phosphate  (cytosol)
   Genes: SA21333_RS15605

114. diacylglycerol kinase (n-C14:0) (DAGK140), EC 2.7.1.107
   1,2-Diacyl-sn-glycerol (ditetradecanoyl, n-C14:0) + ATP => ADP + proton + 1,2-ditetradecanoyl-sn-glycerol 3-phosphate  (cytosol)
   Genes: SA21333_RS15605

115. diacylglycerol kinase (n-C14:1) (DAGK141), EC 2.7.1.107
   1,2-Diacyl-sn-glycerol (ditetradec-7-enoyl, n-C14:1) + ATP => ADP + proton + 1,2-ditetradec-7-enoyl-sn-glycerol 3-phosphate  (cytosol)
   Genes: SA21333_RS15605

116. diacylglycerol kinase (n-C16:0) (DAGK160), EC 2.7.1.107
   1,2-Diacyl-sn-glycerol (dihexadecanoyl, n-C16:0) + ATP => ADP + proton + 1,2-dihexadecanoyl-sn-glycerol 3-phosphate  (cytosol)
   Genes: SA21333_RS15605

117. diacylglycerol kinase (n-C16:1) (DAGK161), EC 2.7.1.107
   1,2-Diacyl-sn-glycerol (dihexadec-9-enoyl, n-C16:1) + ATP => ADP + proton + 1,2-dihexadec-9-enoyl-sn-glycerol 3-phosphate  (cytosol)
   Genes: SA21333_RS15605

118. diacylglycerol kinase (n-C18:1) (DAGK181), EC 2.7.1.107
   1,2-Diacyl-sn-glycerol (dioctadec-11-enoyl, n-C18:1) + ATP => ADP + proton + 1,2-dioctadec-11-enoyl-sn-glycerol 3-phosphate  (cytosol)
   Genes: SA21333_RS15605

119. Glycerophosphodiester Phosphodiesterase (Glycerophosphocholine) (GPDDA1), EC 3.1.4.2, 3.1.4.46
   sn-Glycero-3-phosphocholine + Water => Choline + Glycerol 3-phosphate + proton  (cytosol)
   Genes: (SA21333_RS16365 or SA21333_RS10895) or (SA21333_RS06745 or SA21333_RS14500 or SA21333_RS05460)

120. anteisopentadecanoyl-Diacylglycerol kinase (IAPDGK), EC 2.7.1.107
   1,2-Dianteisopentadecanoyl-sn-glycerol + ATP => ADP + proton + 1,2-dianteisopentadecanoyl-sn-glycerol 3-phosphate (12-methyl-tetradecanoyl, anteiso-C15)  (cytosol)
   Genes: SA21333_RS15605

121. isohexadecanoyl-Diacylglycerol kinase (IHXDGK), EC 2.7.1.107
   1,2-Diisohexadecanoyl-sn-glycerol + ATP => ADP + proton + 1,2-diisohexadecanoyl-sn-glycerol 3-phosphate (14-methyl-pentadecanoyl, iso-C16)  (cytosol)
   Genes: SA21333_RS15605

122. isopentadecanoyl-Diacylglycerol kinase (IPDGK), EC 2.7.1.107
   1,2-Diisopentadecanoyl-sn-glycerol + ATP => ADP + proton + 1,2-diisopentadecanoyl-sn-glycerol 3-phosphate (13-methyl-tetradecanoyl, iso-C15)  (cytosol)
   Genes: SA21333_RS15605

123. isotetradecanoyl-Diacylglycerol kinase (ITDGK), EC 2.7.1.107
   1,2-Diisotetradecanoyl-sn-glycerol + ATP => ADP + proton + 1,2-diisotetradecanoyl-sn-glycerol 3-phosphate (12-methyl-tridecanoyl, iso-C14)  (cytosol)
   Genes: SA21333_RS15605

124. Lysophospholipase L1 (2-acylglycerophosphoethanolamine, n-C12:0) (LPLIPAL1E120), EC 3.1.1.5
   1-Acyl-sn-glycero-3-phosphoethanolamine (n-C12:0) + Water => laurate + sn-Glycero-3-phosphoethanolamine + proton  (cytosol)
   Genes: SA21333_RS05665 or SA21333_RS04595

125. Glycerophosphodiester phosphodiesterase (Glycerophosphoethanolamine) (GPDDA2), EC 3.1.4.46
   sn-Glycero-3-phosphoethanolamine + Water => Ethanolamine + Glycerol 3-phosphate + proton  (cytosol)
   Genes: (SA21333_RS16365 or SA21333_RS10895) or (SA21333_RS06745 or SA21333_RS14500 or SA21333_RS05460)

126. Lysophospholipase L1 (2-acylglycerophosphoethanolamine, n-C14:0) (LPLIPAL1E140), EC 3.1.1.5
   1-Acyl-sn-glycero-3-phosphoethanolamine (n-C14:0) + Water => sn-Glycero-3-phosphoethanolamine + proton + tetradecanoate (n-C14:0)  (cytosol)
   Genes: SA21333_RS05665 or SA21333_RS04595

127. Lysophospholipase L1 (2-acylglycerophosphoethanolamine, n-C14:1) (LPLIPAL1E141), EC 3.1.1.5
   1-Acyl-sn-glycero-3-phosphoethanolamine (n-C14:1) + Water => sn-Glycero-3-phosphoethanolamine + proton + tetradecenoate (n-C14:1)  (cytosol)
   Genes: SA21333_RS05665 or SA21333_RS04595

128. Lysophospholipase L1 (2-acylglycerophosphoethanolamine, n-C16:0) (LPLIPAL1E160), EC 3.1.1.5
   1-Acyl-sn-glycero-3-phosphoethanolamine (n-C16:0) + Water => sn-Glycero-3-phosphoethanolamine + proton + Hexadecanoate (n-C16:0)  (cytosol)
   Genes: SA21333_RS05665 or SA21333_RS04595

129. Lysophospholipase L1 (2-acylglycerophosphoethanolamine, n-C16:1) (LPLIPAL1E161), EC 3.1.1.5
   1-Acyl-sn-glycero-3-phosphoethanolamine (n-C16:1) + Water => sn-Glycero-3-phosphoethanolamine + proton + Hexadecenoate (n-C16:1)  (cytosol)
   Genes: SA21333_RS04595 or SA21333_RS05665

130. Lysophospholipase L1 (2-acylglycerophosphoethanolamine, n-C18:0) (LPLIPAL1E180), EC 3.1.1.5
   1-Acyl-sn-glycero-3-phosphoethanolamine (n-C18:0) + Water => sn-Glycero-3-phosphoethanolamine + proton + octadecanoate (n-C18:0)  (cytosol)
   Genes: SA21333_RS04595 or SA21333_RS05665

131. Lysophospholipase L1 (2-acylglycerophosphoethanolamine, n-C18:1) (LPLIPAL1E181), EC 3.1.1.5
   1-Acyl-sn-glycero-3-phosphoethanolamine (n-C18:1) + Water => sn-Glycero-3-phosphoethanolamine + proton + octadecenoate (n-C18:1)  (cytosol)
   Genes: SA21333_RS04595 or SA21333_RS05665

132. Lysophospholipase L1 (2-acylglycerophosphoglycerol, n-C12:0) (LPLIPAL1G120), EC 3.1.1.5
   1-Acyl-sn-glycero-3-phosphoglycerol (n-C12:0) + Water => laurate + Glycerophosphoglycerol + proton  (cytosol)
   Genes: SA21333_RS05665 or SA21333_RS04595

133. Glycerophosphodiester phosphodiesterase (Glycerophosphoglycerol) (GPDDA4), EC 3.1.4.46
   Glycerophosphoglycerol + Water => Glycerol 3-phosphate + Glycerol + proton  (cytosol)
   Genes: (SA21333_RS16365 or SA21333_RS10895) or (SA21333_RS05460 or SA21333_RS14500 or SA21333_RS06745)

134. Lysophospholipase L1 (2-acylglycerophosphoglycerol, n-C14:0) (LPLIPAL1G140), EC 3.1.1.5
   1-Acyl-sn-glycero-3-phosphoglycerol (n-C14:0) + Water => Glycerophosphoglycerol + proton + tetradecanoate (n-C14:0)  (cytosol)
   Genes: SA21333_RS04595 or SA21333_RS05665

135. Lysophospholipase L1 (2-acylglycerophosphoglycerol, n-C14:1) (LPLIPAL1G141), EC 3.1.1.5
   1-Acyl-sn-glycero-3-phosphoglycerol (n-C14:1) + Water => Glycerophosphoglycerol + proton + tetradecenoate (n-C14:1)  (cytosol)
   Genes: SA21333_RS05665 or SA21333_RS04595

136. Lysophospholipase L1 (2-acylglycerophosphoglycerol, n-C16:0) (LPLIPAL1G160), EC 3.1.1.5
   1-Acyl-sn-glycero-3-phosphoglycerol (n-C16:0) + Water => Glycerophosphoglycerol + proton + Hexadecanoate (n-C16:0)  (cytosol)
   Genes: SA21333_RS04595 or SA21333_RS05665

137. Lysophospholipase L1 (2-acylglycerophosphoglycerol, n-C16:1) (LPLIPAL1G161), EC 3.1.1.5
   1-Acyl-sn-glycero-3-phosphoglycerol (n-C16:1) + Water => Glycerophosphoglycerol + proton + Hexadecenoate (n-C16:1)  (cytosol)
   Genes: SA21333_RS05665 or SA21333_RS04595

138. Lysophospholipase L1 (2-acylglycerophosphoglycerol, n-C18:0) (LPLIPAL1G180), EC 3.1.1.5
   1-Acyl-sn-glycero-3-phosphoglycerol (n-C18:0) + Water => Glycerophosphoglycerol + proton + octadecanoate (n-C18:0)  (cytosol)
   Genes: SA21333_RS05665 or SA21333_RS04595

139. Lysophospholipase L1 (2-acylglycerophosphoglycerol, n-C18:1) (LPLIPAL1G181), EC 3.1.1.5
   1-Acyl-sn-glycero-3-phosphoglycerol (n-C18:1) + Water => Glycerophosphoglycerol + proton + octadecenoate (n-C18:1)  (cytosol)
   Genes: SA21333_RS04595 or SA21333_RS05665

140. Lysophospholipase L2 (2-acylglycerophosphotidate, n-C12:0) (LPLIPAL2A120), EC 3.1.1.5
   2-dodecanoyl-sn-glycerol 3-phosphate + Water => laurate + Glycerol 3-phosphate + 2 proton  (cytosol)
   Genes: SA21333_RS04595 or SA21333_RS05665

141. Lysophospholipase L2 (2-acylglycerophosphotidate, n-C14:0) (LPLIPAL2A140), EC 3.1.1.5
   2-tetradecanoyl-sn-glycerol 3-phosphate + Water => Glycerol 3-phosphate + 2 proton + tetradecanoate (n-C14:0)  (cytosol)
   Genes: SA21333_RS05665 or SA21333_RS04595

142. Lysophospholipase L2 (2-acylglycerophosphotidate, n-C14:1) (LPLIPAL2A141), EC 3.1.1.5
   2-tetradec-7-enoyl-sn-glycerol 3-phosphate + Water => Glycerol 3-phosphate + 2 proton + tetradecenoate (n-C14:1)  (cytosol)
   Genes: SA21333_RS04595 or SA21333_RS05665

143. Lysophospholipase L2 (2-acylglycerophosphotidate, n-C16:0) (LPLIPAL2A160), EC 3.1.1.5
   2-hexadecanoyl-sn-glycerol 3-phosphate + Water => Glycerol 3-phosphate + 2 proton + Hexadecanoate (n-C16:0)  (cytosol)
   Genes: SA21333_RS05665 or SA21333_RS04595

144. Lysophospholipase L2 (2-acylglycerophosphotidate, n-C16:1) (LPLIPAL2A161), EC 3.1.1.5
   2-hexadec-9-enoyl-sn-glycerol 3-phosphate + Water => Glycerol 3-phosphate + 2 proton + Hexadecenoate (n-C16:1)  (cytosol)
   Genes: SA21333_RS05665 or SA21333_RS04595

145. Lysophospholipase L2 (2-acylglycerophosphotidate, n-C18:0) (LPLIPAL2A180), EC 3.1.1.5
   2-octadecanoyl-sn-glycerol 3-phosphate + Water => Glycerol 3-phosphate + 2 proton + octadecanoate (n-C18:0)  (cytosol)
   Genes: SA21333_RS04595 or SA21333_RS05665

146. Lysophospholipase L2 (2-acylglycerophosphotidate, n-C18:1) (LPLIPAL2A181), EC 3.1.1.5
   2-octadec-11-enoyl-sn-glycerol 3-phosphate + Water => Glycerol 3-phosphate + 2 proton + octadecenoate (n-C18:1)  (cytosol)
   Genes: SA21333_RS05665 or SA21333_RS04595

147. Lysophospholipase L2 (2-acylglycerophosphoethanolamine, n-C12:0) (LPLIPAL2E120), EC 3.1.1.5
   2-Acyl-sn-glycero-3-phosphoethanolamine (n-C12:0) + Water => laurate + sn-Glycero-3-phosphoethanolamine + proton  (cytosol)
   Genes: SA21333_RS05665 or SA21333_RS04595

148. Lysophospholipase L2 (2-acylglycerophosphoethanolamine, n-C14:0) (LPLIPAL2E140), EC 3.1.1.5
   2-Acyl-sn-glycero-3-phosphoethanolamine (n-C14:0) + Water => sn-Glycero-3-phosphoethanolamine + proton + tetradecanoate (n-C14:0)  (cytosol)
   Genes: SA21333_RS05665 or SA21333_RS04595

149. Lysophospholipase L2 (2-acylglycerophosphoethanolamine, n-C14:1) (LPLIPAL2E141), EC 3.1.1.5
   2-Acyl-sn-glycero-3-phosphoethanolamine (n-C14:1) + Water => sn-Glycero-3-phosphoethanolamine + proton + tetradecenoate (n-C14:1)  (cytosol)
   Genes: SA21333_RS04595 or SA21333_RS05665

150. Lysophospholipase L2 (2-acylglycerophosphoethanolamine, n-C16:0) (LPLIPAL2E160), EC 3.1.1.5
   2-Acyl-sn-glycero-3-phosphoethanolamine (n-C16:0) + Water => sn-Glycero-3-phosphoethanolamine + proton + Hexadecanoate (n-C16:0)  (cytosol)
   Genes: SA21333_RS05665 or SA21333_RS04595

151. Lysophospholipase L2 (2-acylglycerophosphoethanolamine, n-C16:1) (LPLIPAL2E161), EC 3.1.1.5
   2-Acyl-sn-glycero-3-phosphoethanolamine (n-C16:1) + Water => sn-Glycero-3-phosphoethanolamine + proton + Hexadecenoate (n-C16:1)  (cytosol)
   Genes: SA21333_RS05665 or SA21333_RS04595

152. Lysophospholipase L2 (2-acylglycerophosphoethanolamine, n-C18:0) (LPLIPAL2E180), EC 3.1.1.5
   2-Acyl-sn-glycero-3-phosphoethanolamine (n-C18:0) + Water => sn-Glycero-3-phosphoethanolamine + proton + octadecanoate (n-C18:0)  (cytosol)
   Genes: SA21333_RS05665 or SA21333_RS04595

153. Lysophospholipase L2 (2-acylglycerophosphoethanolamine, n-C18:1) (LPLIPAL2E181), EC 3.1.1.5
   2-Acyl-sn-glycero-3-phosphoethanolamine (n-C18:1) + Water => sn-Glycero-3-phosphoethanolamine + proton + octadecenoate (n-C18:1)  (cytosol)
   Genes: SA21333_RS04595 or SA21333_RS05665

154. Lysophospholipase L2 (2-acylglycerophosphoglycerol, n-C12:0) (LPLIPAL2G120), EC 3.1.1.5
   2-Acyl-sn-glycero-3-phosphoglycerol (n-C12:0) + Water => laurate + Glycerophosphoglycerol + proton  (cytosol)
   Genes: SA21333_RS04595 or SA21333_RS05665

155. Lysophospholipase L2 (2-acylglycerophosphoglycerol, n-C14:0) (LPLIPAL2G140), EC 3.1.1.5
   2-Acyl-sn-glycero-3-phosphoglycerol (n-C14:0) + Water => Glycerophosphoglycerol + proton + tetradecanoate (n-C14:0)  (cytosol)
   Genes: SA21333_RS04595 or SA21333_RS05665

156. Lysophospholipase L2 (2-acylglycerophosphoglycerol, n-C14:1) (LPLIPAL2G141), EC 3.1.1.5
   2-Acyl-sn-glycero-3-phosphoglycerol (n-C14:1) + Water => Glycerophosphoglycerol + proton + tetradecenoate (n-C14:1)  (cytosol)
   Genes: SA21333_RS05665 or SA21333_RS04595

157. Lysophospholipase L2 (2-acylglycerophosphoglycerol, n-C16:0) (LPLIPAL2G160), EC 3.1.1.5
   2-Acyl-sn-glycero-3-phosphoglycerol (n-C16:0) + Water => Glycerophosphoglycerol + proton + Hexadecanoate (n-C16:0)  (cytosol)
   Genes: SA21333_RS05665 or SA21333_RS04595

158. Lysophospholipase L2 (2-acylglycerophosphoglycerol, n-C16:1) (LPLIPAL2G161), EC 3.1.1.5
   2-Acyl-sn-glycero-3-phosphoglycerol (n-C16:1) + Water => Glycerophosphoglycerol + proton + Hexadecenoate (n-C16:1)  (cytosol)
   Genes: SA21333_RS05665 or SA21333_RS04595

159. Lysophospholipase L2 (2-acylglycerophosphoglycerol, n-C18:0) (LPLIPAL2G180), EC 3.1.1.5
   2-Acyl-sn-glycero-3-phosphoglycerol (n-C18:0) + Water => Glycerophosphoglycerol + proton + octadecanoate (n-C18:0)  (cytosol)
   Genes: SA21333_RS05665 or SA21333_RS04595

160. Lysophospholipase L2 (2-acylglycerophosphoglycerol, n-C18:1) (LPLIPAL2G181), EC 3.1.1.5
   2-Acyl-sn-glycero-3-phosphoglycerol (n-C18:1) + Water => Glycerophosphoglycerol + proton + octadecenoate (n-C18:1)  (cytosol)
   Genes: SA21333_RS05665 or SA21333_RS04595